One subsystem of iEcolC_1368 (pascalaldo/bigg_models_data), a genome-scale metabolic model of an organism or community that the file does not name: 14 reactions and 21 genes.
The model file names no subsystems; reactions are grouped by the subsystem or pathway that their identifiers have in BiGG, VMH, KEGG or MetaCyc, so a group may be only a fragment of its pathway.

- 2-Demethylmenaquinol 8 + Fumarate => 2-Demethylmenaquinone 8 + Succinate in the cytosol. fumarate reductase (EC 1.3.99.1), encoded by EcolC_3859 and EcolC_3858 and EcolC_3857 and EcolC_3856.
- ATP + Coenzyme A + Succinate <=> ADP + Phosphate + Succinyl-CoA in the cytosol. succinyl-CoA synthetase (ADP-forming) (EC 6.2.1.5), encoded by EcolC_2928 and EcolC_2927.
- Fumarate + H2O <=> L-Malate in the cytosol. fumarase (EC 4.2.1.2), encoded by EcolC_2018 or EcolC_2019.
- L-Malate + Nicotinamide adenine dinucleotide <=> H+ + Nicotinamide adenine dinucleotide - reduced + Oxaloacetate in the cytosol. malate dehydrogenase (EC 1.1.1.299, 1.1.1.37), encoded by EcolC_0470.
- Acetyl-CoA + H2O + Oxaloacetate => Citrate + Coenzyme A + H+ in the cytosol. citrate synthase (EC 2.3.3.1, 2.3.3.16, 2.3.3.3), encoded by EcolC_2935.
- Citrate <=> cis-Aconitate + H2O in the cytosol. aconitase (half-reaction A, Citrate hydro-lyase) (EC 4.2.1.3), encoded by EcolC_3541 or EcolC_2350.
- cis-Aconitate + H2O <=> Isocitrate in the cytosol. aconitase (half-reaction B, Isocitrate hydro-lyase) (EC 4.2.1.3), encoded by EcolC_3541 or EcolC_2350.
- Isocitrate + Nicotinamide adenine dinucleotide phosphate <=> 2-Oxoglutarate + CO2 + Nicotinamide adenine dinucleotide phosphate - reduced in the cytosol. isocitrate dehydrogenase (NADP) (EC 1.1.1.42), encoded by EcolC_2467.
- 2-Oxoglutarate + Coenzyme A + Nicotinamide adenine dinucleotide => CO2 + Nicotinamide adenine dinucleotide - reduced + Succinyl-CoA in the cytosol. 2-Oxogluterate dehydrogenase (EC 1.2.1.52, 1.2.4.2, 1.8.1.4), encoded by EcolC_3543 and EcolC_2930 and EcolC_2929.
- Citrate => Acetate + Oxaloacetate in the cytosol. Citrate lyase (EC 4.1.3.6), encoded by (EcolC_3029 and EcolC_3028 and EcolC_3027) and EcolC_3030.
- L-Malate + O2 <=> Hydrogen peroxide + Oxaloacetate in the cytosol. malate oxidase (EC 1.1.5.4), no gene assigned.
- L-Malate + Ubiquinone-8 => Oxaloacetate + Ubiquinol-8 in the cytosol. Malate dehydrogenase (ubiquinone 8 as acceptor), encoded by EcolC_1440.
- L-Malate + Menaquinone 8 => Menaquinol 8 + Oxaloacetate in the cytosol. Malate dehydrogenase (menaquinone 8 as acceptor), encoded by EcolC_1440.
- Fumarate + Menaquinol 8 => Menaquinone 8 + Succinate in the cytosol. fumarate reductase, encoded by EcolC_3859 and EcolC_3858 and EcolC_3857 and EcolC_3856.

Subsystem: Citric Acid Cycle